Cardiolipin Biosynthesis CL(a-13:0/i-16:0/a-25:0/i-18:0) (SMP0046646, PW047552)

Organism: Homo sapiens
Category: Disease

Summary
Cardiolipin (CL) is an important component of the inner mitochondrial membrane where it constitutes about 20% of the total lipid composition. It is essential for the optimal function of numerous enzymes that are involved in mitochondrial energy metabolism. (Wikipedia) Cardiolipin biosynthesis occurs mainly in the mitochondria, but there also exists an alternative synthesis route for CDP-diacylglycerol that takes place in the endoplasmic reticulum. This second route may supplement this pathway. All membrane-localized enzymes are coloured dark green in the image. First, dihydroxyacetone phosphate (or glycerone phosphate) from glycolysis is used by the cytosolic enzyme glycerol-3-phosphate dehydrogenase [NAD(+)] to synthesize sn-glycerol 3-phosphate. Second, the mitochondrial outer membrane enzyme glycerol-3-phosphate acyltransferase esterifies an acyl-group to the sn-1 position of sn-glycerol 3-phosphate to form 1-acyl-sn-glycerol 3-phosphate (lysophosphatidic acid or LPA). Third, the enzyme 1-acyl-sn-glycerol-3-phosphate acyltransferase converts LPA into phosphatidic acid (PA or 1,2-diacyl-sn-glycerol 3-phosphate) by esterifying an acyl-group to the sn-2 position of the glycerol backbone. PA is then transferred to the inner mitochondrial membrane to continue cardiolipin synthesis. Fourth, magnesium-dependent phosphatidate cytidylyltransferase catalyzes the conversion of PA into CDP-diacylglycerol. Fifth, CDP-diacylglycerol--glycerol-3-phosphate 3-phosphatidyltransferase synthesizes phosphatidylglycerophosphate (PGP). Sixth, phosphatidylglycerophosphatase and protein-tyrosine phosphatase dephosphorylates PGP to form phosphatidylglycerol (PG). Last, cardiolipin synthase catalyzes the synthesis of cardiolipin by transferring a phosphatidyl group from a second CDP-diacylglycerol to PG. It requires a divalent metal cation cofactor. Newly synthesized cardiolipins undergo remodeling, a process carried out by the enzyme tafazzin. A mutated tafazzin gene disrupts this post-synthetic remodeling and causes Barth syndrome (BTHS), an X-linked human disease (PMID: 16973164). BTHS patients seem to lack acyl specificity and consequently, many potential cardiolipin species can exist (PMID: 16226238).

Proteins
Phosphatidate cytidylyltransferase 2 (CDS2, O95674); Cardiolipin synthase (CRLS1, Q9UJA2); CDP-diacylglycerol--glycerol-3-phosphate 3-phosphatidyltransferase, mitochondrial (PGS1, Q32NB8); Glycerol-3-phosphate acyltransferase 1, mitochondrial (GPAM, Q9HCL2); Glycerol-3-phosphate dehydrogenase [NAD(+)], cytoplasmic (GPD1, P21695); Phosphatidylglycerophosphatase and protein-tyrosine phosphatase 1 (PTPMT1, Q8WUK0); 1-acyl-sn-glycerol-3-phosphate acyltransferase epsilon (AGPAT5, Q9NUQ2)

Metabolites
Anteisotridecanoyl-CoA; CDP-DG(a-13:0/i-16:0); CDP-DG(a-25:0/i-18:0); CL(a-13:0/i-16:0/a-25:0/i-18:0); Coenzyme A; Cytidine monophosphate; Cytidine triphosphate; Dihydroxyacetone phosphate; Glycerol 3-phosphate; Hydrogen Ion; Isohexadecanoyl-CoA; LPA(a-13:0/0:0); NAD; NADH; PA(a-13:0/i-16:0); PG(a-13:0/i-16:0); PGP(a-13:0/i-16:0); Phosphate; Pyrophosphate; Water

Steps
1. NADH + Dihydroxyacetone phosphate + Hydrogen Ion => NAD + Glycerol 3-phosphate; enzyme: Glycerol-3-phosphate dehydrogenase [NAD(+)], cytoplasmic (GPD1)
2. Anteisotridecanoyl-CoA + Glycerol 3-phosphate => Coenzyme A + LPA(a-13:0/0:0); enzyme: Glycerol-3-phosphate acyltransferase 1, mitochondrial (GPAM)
3. Isohexadecanoyl-CoA + LPA(a-13:0/0:0) => Coenzyme A + PA(a-13:0/i-16:0); enzyme: 1-acyl-sn-glycerol-3-phosphate acyltransferase epsilon (AGPAT5)
4. Cytidine triphosphate + PA(a-13:0/i-16:0) => CDP-DG(a-13:0/i-16:0) + Pyrophosphate; enzyme: Phosphatidate cytidylyltransferase 2 (CDS2); EC 2.7.7.41
5. CDP-DG(a-13:0/i-16:0) + Glycerol 3-phosphate => Cytidine monophosphate + PGP(a-13:0/i-16:0); enzyme: CDP-diacylglycerol--glycerol-3-phosphate 3-phosphatidyltransferase, mitochondrial (PGS1); EC 2.7.8.5
6. Water + PGP(a-13:0/i-16:0) => Phosphate + PG(a-13:0/i-16:0); enzyme: Phosphatidylglycerophosphatase and protein-tyrosine phosphatase 1 (PTPMT1)
7. CDP-DG(a-25:0/i-18:0) + PG(a-13:0/i-16:0) => Cytidine monophosphate + CL(a-13:0/i-16:0/a-25:0/i-18:0); enzyme: Cardiolipin synthase (CRLS1)

Linked pathways
Glycolysis via Dihydroxyacetone phosphate

References
PMID 16678169, PMID 21173190, PMID 22409430, PMID 18238778, PMID 16460752, PMID 24549054, PMID 7772607, PMID 14702039, PMID 17974005